A KEGG organism pathway
Organism: Sphingomonas sp. AAP5 (Prokaryotes > Bacteria > Alphaproteobacteria > Sphingomonas)
Projected from a reference pathway through KEGG orthologs, so not all of it need apply to this organism.

[Genes]
E2E30_04250: 16S ribosomal RNA [K01977]
E2E30_14365: 16S ribosomal RNA [K01977]
E2E30_17155: 16S ribosomal RNA [K01977]
E2E30_04265: 23S ribosomal RNA [K01980]
E2E30_14350: 23S ribosomal RNA [K01980]
E2E30_17170: 23S ribosomal RNA [K01980]
rrf (E2E30_04270): (GenBank) 5S ribosomal RNA [K01985]
rrf (E2E30_14345): (GenBank) 5S ribosomal RNA [K01985]
rrf (E2E30_17175): (GenBank) 5S ribosomal RNA [K01985]
E2E30_07410: 30S ribosomal protein S1 [K02945]
rpsB (E2E30_06995): (GenBank) 30S ribosomal protein S2 [K02967]
rpsC (E2E30_10640): (GenBank) 30S ribosomal protein S3 [K02982]
rpsD (E2E30_16015): (GenBank) 30S ribosomal protein S4 [K02986]
E2E30_10585: 30S ribosomal protein S5 [K02988]
E2E30_05680: 30S ribosomal protein S6 [K02990]
rpsG (E2E30_10690): (GenBank) 30S ribosomal protein S7 [K02992]
rpsH (E2E30_10600): (GenBank) 30S ribosomal protein S8 [K02994]
rpsI (E2E30_01615): (GenBank) 30S ribosomal protein S9 [K02996]
rpsJ (E2E30_10675): (GenBank) 30S ribosomal protein S10 [K02946]
rpsK (E2E30_10540): (GenBank) 30S ribosomal protein S11 [K02948]
rpsL (E2E30_10695): (GenBank) 30S ribosomal protein S12 [K02950]
rpsM (E2E30_10545): (GenBank) 30S ribosomal protein S13 [K02952]
rpsN (E2E30_10605): (GenBank) 30S ribosomal protein S14 [K02954]
rpsO (E2E30_12145): (GenBank) 30S ribosomal protein S15 [K02956]
rpsP (E2E30_03980): (GenBank) 30S ribosomal protein S16 [K02959]
rpsQ (E2E30_10625): (GenBank) 30S ribosomal protein S17 [K02961]
rpsR (E2E30_05675): (GenBank) 30S ribosomal protein S18 [K02963]
rpsS (E2E30_10650): (GenBank) 30S ribosomal protein S19 [K02965]
E2E30_18615: 30S ribosomal protein S20 [K02968]
rpsU (E2E30_18535): (GenBank) 30S ribosomal protein S21 [K02970]
E2E30_11880: 50S ribosomal protein L1 [K02863]
rplB (E2E30_10655): (GenBank) 50S ribosomal protein L2 [K02886]
E2E30_10670: 50S ribosomal protein L3 [K02906]
rplD (E2E30_10665): (GenBank) 50S ribosomal protein L4 [K02926]
rplE (E2E30_10610): (GenBank) 50S ribosomal protein L5 [K02931]
E2E30_10595: 50S ribosomal protein L6 [K02933]
E2E30_05670: 50S ribosomal protein L9 [K02939]
E2E30_11905: 50S ribosomal protein L10 [K02864]
rplK (E2E30_11875): (GenBank) 50S ribosomal protein L11 [K02867]
E2E30_11910: 50S ribosomal protein L7/L12 [K02935]
rplM (E2E30_01620): (GenBank) 50S ribosomal protein L13 [K02871]
rplN (E2E30_10620): (GenBank) 50S ribosomal protein L14 [K02874]
E2E30_10575: 50S ribosomal protein L15 [K02876]
rplP (E2E30_10635): (GenBank) 50S ribosomal protein L16 [K02878]
E2E30_10530: 50S ribosomal protein L17 [K02879]
E2E30_10590: 50S ribosomal protein L18 [K02881]
E2E30_04010: 50S ribosomal protein L19 [K02884]
rplT (E2E30_14965): (GenBank) 50S ribosomal protein L20 [K02887]
rplU (E2E30_11505): (GenBank) 50S ribosomal protein L21 [K02888]
E2E30_10645: 50S ribosomal protein L22 [K02890]
E2E30_10660: 50S ribosomal protein L23 [K02892]
E2E30_10615: 50S ribosomal protein L24 [K02895]
E2E30_10860: 50S ribosomal protein L25/general stress protein Ctc [K02897]
E2E30_11510: 50S ribosomal protein L27 [K02899]
E2E30_14190: 50S ribosomal protein L28 [K02902]
E2E30_10630: 50S ribosomal protein L29 [K02904]
rpmD (E2E30_10580): (GenBank) 50S ribosomal protein L30 [K02907]
E2E30_06935: 50S ribosomal protein L31 [K02909]
E2E30_14900: 50S ribosomal protein L32 [K02911]
rpmG (E2E30_17915): (GenBank) 50S ribosomal protein L33 [K02913]
E2E30_01030: 50S ribosomal protein L34 [K02914]
rpmI (E2E30_14970): (GenBank) 50S ribosomal protein L35 [K02916]
E2E30_14020: 50S ribosomal protein L36 [K02919]

Name of this pathway: Ribosome - Sphingomonas sp. AAP5
KEGG pathway saap03010
Class: Genetic Information Processing > Translation
